Valine, leucine and isoleucine biosynthesis - Streptococcus constellatus subsp. pharyngis C1050
KEGG pathway scg00290
Organism: Streptococcus constellatus subsp. pharyngis C1050 (Prokaryotes > Bacteria > Bacilli > Streptococcus)
Projected from a reference pathway through KEGG orthologs, so not all of it need apply to this organism.
Class: Metabolism > Amino acid metabolism

Reactions:
* Pyruvate => (S)-2-Acetolactate. (S)-2-Acetolactate + CO2 <=> 2 Pyruvate (R00226, EC 2.2.1.6). Catalysed by acetolactate synthase I/II/III large subunit: SCI_0645.
* 2-Oxobutanoate => (S)-2-Aceto-2-hydroxybutanoate. Pyruvate + 2-Oxobutanoate <=> (S)-2-Aceto-2-hydroxybutanoate + CO2 (R08648, EC 2.2.1.6). Catalysed by acetolactate synthase I/II/III large subunit: SCI_0645.
* 3-Methyl-2-oxobutanoic acid <=> L-Valine. L-Valine + Pyruvate <=> 3-Methyl-2-oxobutanoic acid + L-Alanine (R01215, EC 2.6.1.66). Catalysed by alanine-synthesizing transaminase: aspC (SCI_1576).
